De Novo Triacylglycerol Biosynthesis TG(14:1(9Z)/20:5(5Z,8Z,11Z,14Z,17Z)/22:2(13Z,16Z)) (SMP0021131, PW022006)

Organism: Homo sapiens
Category: Metabolic

Summary:
A triglyceride (TG, triacylglycerol, TAG, or triacylglyceride) is an ester derived from glycerol and three fatty acids. Triglycerides are the main constituents of body fat in humans and other animals, as well as vegetable fat. They are also present in the blood to enable the bidirectional transference of adipose fat and blood glucose from the liver, and are a major component of human skin oils. (Wikipedia) De novo biosynthesis of triglycerides is also known as the phosphatidic acid pathway, and it is mainly associated with the liver and adipose tissue. All membrane-localized enzymes are coloured dark green in the image. First, dihydroxyacetone phosphate (or glycerone phosphate) from glycolysis is used by the cytosolic enzyme glycerol-3-phosphate dehydrogenase [NAD(+)] to synthesize sn-glycerol 3-phosphate. Second, the mitochondrial outer membrane enzyme glycerol-3-phosphate acyltransferase esterifies an acyl-group to the sn-1 position of sn-glycerol 3-phosphate to form 1-acyl-sn-glycerol 3-phosphate (lysophosphatidic acid or LPA). The next three steps are localized to the endoplasmic reticulum membrane. The enzyme 1-acyl-sn-glycerol-3-phosphate acyltransferase converts LPA into phosphatidic acid (1,2-diacyl-sn-glycerol 3-phosphate) by esterifying an acyl-group to the sn-2 position of the glycerol backbone. Next, magnesium-dependent phosphatidate phosphatase catalyzes the conversion of phosphatidic acid into diacylglycerol. Last, the enzyme diacylglycerol O-acyltransferase synthesizes triacylglycerol from diacylglycerol and a fatty acyl-CoA.

Steps:
1. NADH + Dihydroxyacetone phosphate + Hydrogen Ion => NAD + Glycerol 3-phosphate; catalyst: Glycerol-3-phosphate dehydrogenase [NAD(+)], cytoplasmic (GPD1)
2. Myristoleoyl-CoA + Glycerol 3-phosphate => Coenzyme A + LPA(14:1(9Z)/0:0); catalyst: Glycerol-3-phosphate acyltransferase 1, mitochondrial (GPAM)
3. Eicosapentaenoyl-CoA + LPA(14:1(9Z)/0:0) => Coenzyme A + PA(14:1(9Z)/20:5(5Z,8Z,11Z,14Z,17Z)); catalyst: 1-acyl-sn-glycerol-3-phosphate acyltransferase alpha (AGPAT1)
4. PA(14:1(9Z)/20:5(5Z,8Z,11Z,14Z,17Z)) + Water => Phosphate + DG(14:1(9Z)/20:5(5Z,8Z,11Z,14Z,17Z)/0:0); catalyst: Phosphatidate phosphatase LPIN1 (LPIN1)
5. Docosadienoyl-CoA + DG(14:1(9Z)/20:5(5Z,8Z,11Z,14Z,17Z)/0:0) => Coenzyme A + TG(14:1(9Z)/20:5(5Z,8Z,11Z,14Z,17Z)/22:2(13Z,16Z)); catalyst: Diacylglycerol O-acyltransferase 1 (DGAT1)

Linked pathways:
Glycolysis via Dihydroxyacetone phosphate

Proteins:
Glycerol-3-phosphate acyltransferase 1, mitochondrial (GPAM, Q9HCL2); Glycerol-3-phosphate dehydrogenase [NAD(+)], cytoplasmic (GPD1, P21695); 1-acyl-sn-glycerol-3-phosphate acyltransferase alpha (AGPAT1, Q99943); Diacylglycerol O-acyltransferase 1 (DGAT1, O75907); Phosphatidate phosphatase LPIN1 (LPIN1, Q14693)

Metabolites:
Coenzyme A; DG(14:1(9Z)/20:5(5Z,8Z,11Z,14Z,17Z)/0:0); Dihydroxyacetone phosphate; Docosadienoyl-CoA; Eicosapentaenoyl-CoA; Glycerol 3-phosphate; Hydrogen Ion; LPA(14:1(9Z)/0:0); Myristoleoyl-CoA; NAD; NADH; PA(14:1(9Z)/20:5(5Z,8Z,11Z,14Z,17Z)); Phosphate; TG(14:1(9Z)/20:5(5Z,8Z,11Z,14Z,17Z)/22:2(13Z,16Z)); Water

References:
PMID 18238778, PMID 21873652, PMID 16214399, PMID 8944226, PMID 24549054, PMID 7772607, PMID 14702039, PMID 17974005